reductive acetyl coenzyme A pathway I (homoacetogenic bacteria) in an organism or community that the file does not name
Subsystem of BO (cumbof/muODE), a genome-scale metabolic model of an organism or community that the file does not name. It holds 3 reactions and 2 genes.

- ATP + Formate + Tetrahydrofolate => ADP + Phosphate + 10-Formyltetrahydrofolate in the cytosol. Formate:tetrahydrofolate ligase (ADP-forming) (EC 6.3.4.3), encoded by CP012938_1_894. KEGG R00943; MetaNetX MNXR99672.
- H2O + 5-10-Methenyltetrahydrofolate <=> H+ + 10-Formyltetrahydrofolate in the cytosol. 5,10-Methenyltetrahydrofolate 5-hydrolase(decyclizing) (EC 3.5.4.9), encoded by CP012938_1_1656. KEGG R01655; MetaNetX MNXR101748.
- NADP + 5-10-Methylenetetrahydrofolate <=> NADPH + 5-10-Methenyltetrahydrofolate in the cytosol. 5,10-methylenetetrahydrofolate:NADP+ oxidoreductase (EC 1.5.1.5), encoded by CP012938_1_1656. KEGG R01220; MetaNetX MNXR101749.